One subsystem of AGORA2 Lactobacillus rhamnosus LMS2 1, a genome-scale metabolic model of Lactobacillus rhamnosus LMS2 1, version 2.01: 7 reactions and 6 genes.
Reactions are grouped by the subsystem they have in other AGORA2 strains.

reaction | equation | compartment | EC | gene rule | PMID
glutamate racemase | D-Glutamate <=> L-glutamate | cytoplasm | 5.1.1.3 | 525361.3.1894.peg | -
Glutamine Synthetase | ATP + L-glutamate + Ammonium => ADP + L-glutamine + proton + hydrogenphosphate | cytoplasm | 6.3.1.2 | 525361.3.648_18.peg | -
L-Glutamate:NADP+ oxidoreductase (transaminating) | 2 L-glutamate + Nicotinamide adenine dinucleotide phosphate <=> 2-Oxoglutarate + L-glutamine + proton + Nicotinamide adenine dinucleotide phosphate - reduced | cytoplasm | 1.4.1.13 | 525361.3.peg.1502 | -
glutamate dehydrogenase (NADP) | L-glutamate + Water + Nicotinamide adenine dinucleotide phosphate <=> 2-Oxoglutarate + proton + Nicotinamide adenine dinucleotide phosphate - reduced + Ammonium | cytoplasm | 1.4.1.4 | 525361.3.2132_8.peg | -
glutamate synthase (NADH2) | 2-Oxoglutarate + L-glutamine + proton + Nicotinamide adenine dinucleotide - reduced => 2 L-glutamate + Nicotinamide adenine dinucleotide | cytoplasm | 1.4.1.13 | 525361.3.1502_1.peg | -
Glutamate Decarboxylase | L-glutamate + proton => 4-Aminobutanoate + Carbon dioxide | cytoplasm | 4.1.1.15 | - | -
glutamate synthase (NADPH) | 2-Oxoglutarate + L-glutamine + proton + Nicotinamide adenine dinucleotide phosphate - reduced => 2 L-glutamate + Nicotinamide adenine dinucleotide phosphate | cytoplasm | 1.4.1.13 | 525361.3.peg.1502 and 525361.3.peg.1503 | -

Genes: 525361.3.648_18.peg, 525361.3.2132_8.peg, 525361.3.peg.1502, 525361.3.1894.peg, 525361.3.1502_1.peg, 525361.3.peg.1503

Subsystem: Glutamate metabolism